Peptidoglycan biosynthesis in Neisseria cinerea
Subsystem of 483.11 (emmamglass/ProbioticsAndWomensHealth), a genome-scale metabolic model of Neisseria cinerea. It holds 6 reactions and 12 genes.
The model file names no subsystems; reactions are grouped by the subsystem or pathway that their identifiers have in BiGG, VMH, KEGG or MetaCyc, so a group may be only a fragment of its pathway.
Identifiers like psed:DM292_00360 are KEGG genes, often of other species, which seem to stand in for this genome's matching genes.

- Bactoprenyl diphosphate + H2O -> Phosphate + 2 H+ + Undecaprenylphosphate in the cytosol. Undecaprenyl-diphosphate phosphohydrolase (EC 3.6.1.27), encoded by psed:DM292_00360 or fil:BN1229_v1_2488 or tmai:FVE67_06405 or ncz:NCTC10294_01281.
- Undecaprenylphosphate + UDPMurAc(oyl-L-Ala-D-gamma-Glu-L-Lys-D-Ala-D-Ala) <-> MurAc(oyl-L-Ala-D-gamma-Glu-L-Lys-D-Ala-D-Ala)-diphospho- undecaprenol + UMP in the cytosol. Udpmurac(Oyl-L-Ala-D-Gamma-Glu-L-Lys-D-Ala-D-Ala):Undecaprenyl-Phosphate Phospho-N-Acetylmuramoyl-Pentapeptide-Transferase (EC 2.7.8.13), encoded by ncz:NCTC10294_01271.
- UDP-N-acetylmuramoyl-L-alanyl-D-glutamyl-6-carboxy-L-lysyl-D-alanyl- D-alanine + Undecaprenylphosphate <-> UMP + Undecaprenyl-diphospho-N-acetylmuramoyl-L-alanyl-D-glutamyl-meso-2-6-diaminopimeloyl-D-alanyl-D-alanine in the cytosol. Udp-N-Acetylmuramoyl-L-Alanyl-Gamma-D-Glutamyl-Meso-2,6-Diaminopimeloyl-D-Alanyl-D-Alanine:Undecaprenyl-Phosphate Phospho-N-Acetylmuramoyl-Pentapeptide-Transferase (EC 2.7.8.13), encoded by ncz:NCTC10294_01271.
- Undecaprenyl-diphospho-N-acetylmuramoyl-L-alanyl-D-glutamyl-meso-2-6-diaminopimeloyl-D-alanyl-D-alanine + UDP-N-acetylglucosamine <-> Undecaprenyl-diphospho-N-acetylmuramoyl--N-acetylglucosamine-L-ala-D-glu-meso-2-6-diaminopimeloyl-D-ala-D-ala + UDP in the cytosol. Udp-N-Acetyl-D-Glucosamine:Undecaprenyl-Diphospho-N-Acetylmuramoyl-L-Alanyl-Gamma-D-Glutamyl-Meso-2,6-Diaminopimeloyl-D-Alanyl-D-Alanine 4-Beta-N-Acetylglucosaminlytransferase (EC 2.4.1.227), encoded by ncz:NCTC10294_01267 or lxy:O159_16300.
- MurAc(oyl-L-Ala-D-gamma-Glu-L-Lys-D-Ala-D-Ala)-diphospho- undecaprenol + UDP-N-acetylglucosamine <-> Undecaprenyl-diphospho-N-acetylmuramoyl-(N-acetylglucosamine)-L-alanyl-gamma-D-glutamyl-L-lysyl-D-alanyl-D-alanine + UDP in the cytosol. Udp-N-Acetyl-D-Glucosamine:N-Acetyl-Alpha-D-Muramyl(Oyl-L-Ala-Gamma-D-Glu-L-Lys-D-Ala-D-Ala)-Diphosphoundecaprenol 4-Beta-N-Acetylglucosaminlytransferase (EC 2.4.1.227), encoded by ncz:NCTC10294_01267 or lxy:O159_16300.
- UDP-N-acetylmuramoyl-L-alanyl-D-glutamyl-L-lysine + ATP + Ala-Ala <-> UDP-N-acetylmuramoyl-L-alanyl-D-glutamyl-L-lysyl-D-alanyl-D-alanine + ADP + Phosphate + H+ in the cytosol. Udp-N-Acetylmuramoyl-L-Alanyl-D-Glutamyl-L-Lysine:Alanyl-D-Alanine Ligase (Adp-Forming) (EC 6.3.2.10), encoded by dsf:UWK_01734 or hmo:HM1_1592 or net:Neut_0908 or halk:CUU95_12670 or ncz:NCTC10294_01273.